HepG2 (SysBioChalmers/EnzymeConstrained_humanModels): Chondroitin / heparan sulfate biosynthesis
Organism: an organism or community that the file does not name
45 reactions and 43 genes.

1. HMR_7200, EC 2.4.2.26
   [protein]-L-serine + UDP-xylose -> UDP + Xyl-L-Ser-[protein]  (endoplasmic reticulum)
   Genes: XYLT2 or XYLT1

2. HMR_7202, EC 2.4.1.133
   UDP-galactose + Xyl-L-Ser-[protein] -> Gal-Xyl-L-Ser-[protein] + UDP  (Golgi apparatus)
   Genes: B4GALT7

3. HMR_7203, EC 2.4.1.134
   Gal-Xyl-L-Ser-[protein] + UDP-galactose -> Gal2-Xyl-L-Ser-[protein] + UDP  (Golgi apparatus)
   Genes: B3GALT6

4. HMR_7205, EC 2.4.1.135
   Gal2-Xyl-L-Ser-[protein] + UDP-glucuronate -> 3-beta-D-glucuronosyl-3-beta-D-galactosyl-4-beta-D-galactosyl-O-beta-D-xylosylprotein + UDP  (Golgi apparatus)
   Genes: B3GAT1 or B3GAT2 or B3GAT3

5. HMR_7206, EC 2.4.1.174
   3-beta-D-glucuronosyl-3-beta-D-galactosyl-4-beta-D-galactosyl-O-beta-D-xylosylprotein + UDP-N-acetyl-D-galactosamine -> chondroitin sulfate precursor (GalNAc-GlcA-(Gal)2-Xyl-L-Ser (protein)) + UDP  (Golgi apparatus)
   Genes: CSGALNACT1 or CSGALNACT2

6. HMR_7491, EC 2.8.2.5, 2.8.2.35
   chondroitin sulfate precursor (GalNAc-GlcA-(Gal)2-Xyl-L-Ser (protein)) + 2 PAPS -> chondroitin sulfate A (GalNAc4S-GlcA), B (IdoA2S-GalNAc4S), and E (GalNAc4,6diS-GlcA), precursor 1 + 2 PAP  (Golgi apparatus)
   Genes: CHST12 or CHST14 or CHST11 or CHST13

7. HMR_7492, EC 2.8.2.17
   chondroitin sulfate A (GalNAc4S-GlcA), B (IdoA2S-GalNAc4S), and E (GalNAc4,6diS-GlcA), precursor 1 + 2 PAPS -> chondroitin sulfate E (GalNAc4,6diS-GlcA), precursor 2 + 2 PAP  (Golgi apparatus)
   Genes: CHST7

8. HMR_7493, EC 2.4.1.175, 2.4.1.226
   chondroitin sulfate E (GalNAc4,6diS-GlcA), precursor 2 + UDP-glucuronate -> chondroitin sulfate E (GalNAc4,6diS-GlcA), precursor 3 + UDP  (Golgi apparatus)
   Genes: CHPF2 or CHPF or CHSY1 or CHSY3

9. HMR_7494, EC 2.4.1.226
   chondroitin sulfate E (GalNAc4,6diS-GlcA), precursor 3 + UDP-N-acetylglucosamine -> chondroitin sulfate E (GalNAc4,6diS-GlcA), precursor 4 + UDP  (Golgi apparatus)
   Genes: CHPF or CHSY1 or CSGALNACT1 or CSGALNACT2 or CHSY3

10. HMR_7551
   chondroitin sulfate E (GalNAc4,6diS-GlcA), precursor 4 + PAPS -> chondroitin sulfate E (GalNAc4,6diS-GlcA), precursor 5a + PAP  (Golgi apparatus)
   Genes: CHST12 or CHST14 or CHST11 or CHST13

11. HMR_7553, EC 2.8.2.17
   chondroitin sulfate E (GalNAc4,6diS-GlcA), precursor 5a + PAPS -> chondroitin sulfate E (GalNAc4,6diS-GlcA) proteoglycan + PAP  (Golgi apparatus)
   Genes: CHST7

12. HMR_7552, EC 2.8.2.17, 2.8.2.33
   chondroitin sulfate E (GalNAc4,6diS-GlcA), precursor 4 + PAPS -> chondroitin sulfate E (GalNAc4,6diS-GlcA), precursor 5b + PAP  (Golgi apparatus)
   Genes: CHST3 or CHST7 or CHST15

13. HMR_7554
   chondroitin sulfate E (GalNAc4,6diS-GlcA), precursor 5b + PAPS -> chondroitin sulfate E (GalNAc4,6diS-GlcA) proteoglycan + PAP  (Golgi apparatus)

14. HMR_7495, EC 2.4.1.175, 2.4.1.226
   chondroitin sulfate A (GalNAc4S-GlcA), B (IdoA2S-GalNAc4S), and E (GalNAc4,6diS-GlcA), precursor 1 + UDP-glucuronate -> chondroitin sulfate A (GalNAc4S-GlcA) and B (IdoA2S-GalNAc4S), precursor 2 + UDP  (Golgi apparatus)
   Genes: CHPF2 or CHPF or CHSY1 or CHSY3

15. HMR_7496, EC 2.4.1.226
   chondroitin sulfate A (GalNAc4S-GlcA) and B (IdoA2S-GalNAc4S), precursor 2 + UDP-N-acetylglucosamine -> chondroitin sulfate A (GalNAc4S-GlcA) and B (IdoA2S-GalNAc4S), precursor 3 + UDP  (Golgi apparatus)
   Genes: CHPF or CHSY1 or CSGALNACT1 or CSGALNACT2 or CHSY3

16. HMR_7497
   chondroitin sulfate A (GalNAc4S-GlcA) and B (IdoA2S-GalNAc4S), precursor 3 -> chondroitin sulfate B (IdoA2S-GalNAc4S), precursor 4  (Golgi apparatus)

17. HMR_7509, EC 2.8.2.5, 2.8.2.35
   chondroitin sulfate B (IdoA2S-GalNAc4S), precursor 4 + PAPS -> chondroitin sulfate B (IdoA2S-GalNAc4s), precursor 5 + PAP  (Golgi apparatus)
   Genes: CHST12 or CHST14 or CHST11 or CHST13

18. HMR_7510, EC 5.1.3.19, 2.8.2.-
   chondroitin sulfate B (IdoA2S-GalNAc4s), precursor 5 + PAPS -> chondroitin sulfate B - dermatan sulfate (IdoA2S-GalNAc4S) proteoglycan + PAP  (Golgi apparatus)
   Genes: DSE or UST

19. HMR_7498
   chondroitin sulfate A (GalNAc4S-GlcA) and B (IdoA2S-GalNAc4S), precursor 3 + PAPS -> chondroitin sulfate A (GalNAc4S-GlcA) proteoglycan + PAP  (Golgi apparatus)
   Genes: CHST12 or CHST14 or CHST11 or CHST13

20. HMR_7519, EC 2.8.2.17, 2.8.2.33
   chondroitin sulfate precursor (GalNAc-GlcA-(Gal)2-Xyl-L-Ser (protein)) + 2 PAPS -> chondroitin sulfate C (GalNAc6S-GlcA) and D (GlcNAc6S-GlcA2S), precursor 1 + 2 PAP  (Golgi apparatus)
   Genes: CHST3 or CHST7 or CHST15

21. HMR_7490
   chondroitin sulfate C (GalNAc6S-GlcA) and D (GlcNAc6S-GlcA2S), precursor 1 + 2 PAPS -> chondroitin sulfate E (GalNAc4,6diS-GlcA), precursor 2 + 2 PAP  (Golgi apparatus)

22. HMR_7520, EC 2.4.1.175, 2.4.1.226
   chondroitin sulfate C (GalNAc6S-GlcA) and D (GlcNAc6S-GlcA2S), precursor 1 + UDP-glucuronate -> chondroitin sulfate C (GalNAc6S-GlcA), precursor 2 + UDP  (Golgi apparatus)
   Genes: CHPF2 or CHPF or CHSY1 or CHSY3

23. HMR_7521, EC 2.4.1.226
   chondroitin sulfate C (GalNAc6S-GlcA), precursor 2 + UDP-N-acetylglucosamine -> chondroitin sulfate C (GalNAc6S-GlcA), precursor 3 + UDP  (Golgi apparatus)
   Genes: CHPF or CHSY1 or CSGALNACT1 or CSGALNACT2 or CHSY3

24. HMR_7522, EC 2.8.2.17, 2.8.2.33
   chondroitin sulfate C (GalNAc6S-GlcA), precursor 3 + PAPS -> chondroitin sulfate C (GalNAc6S-GlcA) proteoglycan + PAP  (Golgi apparatus)
   Genes: CHST3 or CHST7 or CHST15

25. HMR_7534, EC 2.8.2.-
   chondroitin sulfate C (GalNAc6S-GlcA) and D (GlcNAc6S-GlcA2S), precursor 1 + PAPS -> chondroitin sulfate D (GlcNAc6S-GlcA2S) precursor 2 + PAP  (Golgi apparatus)
   Genes: UST

26. HMR_7535, EC 2.4.1.175, 2.4.1.226
   chondroitin sulfate D (GlcNAc6S-GlcA2S) precursor 2 + UDP-glucuronate -> chondroitin sulfate D (GlcNAc6S-GlcA2S), precursor 3 + UDP  (Golgi apparatus)
   Genes: CHPF2 or CHPF or CHSY1 or CHSY3

27. HMR_7536, EC 2.4.1.226
   chondroitin sulfate D (GlcNAc6S-GlcA2S), precursor 3 + UDP-N-acetylglucosamine -> chondroitin sulfate D (GlcNAc6S-GlcA2S), precursor 4 + UDP  (Golgi apparatus)
   Genes: CHPF or CHSY1 or CSGALNACT1 or CSGALNACT2 or CHSY3

28. HMR_7537, EC 2.8.2.17, 2.8.2.33
   chondroitin sulfate D (GlcNAc6S-GlcA2S), precursor 4 + PAPS -> chondroitin sulfate D (GlcNAc6S-GlcA2S), precursor 5 + PAP  (Golgi apparatus)
   Genes: CHST3 or CHST7 or CHST15

29. HMR_7538, EC 2.8.2.-
   chondroitin sulfate D (GlcNAc6S-GlcA2S), precursor 5 + PAPS -> chondroitin sulfate D (GlcNAc6S-GlcA2S) proteoglycan + PAP  (Golgi apparatus)
   Genes: UST

30. HMR_7207, EC 2.4.1.223
   3-beta-D-glucuronosyl-3-beta-D-galactosyl-4-beta-D-galactosyl-O-beta-D-xylosylprotein + UDP-N-acetylglucosamine -> heparan sulfate, precursor 1 + UDP  (Golgi apparatus)
   Genes: EXTL3 or EXTL2

31. HMR_7208, EC 2.4.1.224, 2.4.1.225
   heparan sulfate, precursor 1 + UDP-glucuronate -> heparan sulfate, precursor 2 + UDP  (Golgi apparatus)
   Genes: EXT2 or EXT1

32. HMR_7209, EC 2.4.1.223, 2.4.1.224, 2.4.1.225
   heparan sulfate, precursor 2 + UDP-N-acetylglucosamine -> heparan sulfate, precursor 3 + UDP  (Golgi apparatus)
   Genes: EXTL3 or EXT2 or EXTL1 or EXT1

33. HMR_7210, EC 2.4.1.224, 2.4.1.225
   heparan sulfate, precursor 3 + UDP-glucuronate -> heparan sulfate, precursor 4 + UDP  (Golgi apparatus)
   Genes: EXT2 or EXT1

34. HMR_7211, EC 2.4.1.223, 2.4.1.224, 2.4.1.225
   heparan sulfate, precursor 4 + UDP-N-acetylglucosamine -> heparan sulfate, precursor 5 + UDP  (Golgi apparatus)
   Genes: EXTL3 or EXT2 or EXTL1 or EXT1

35. HMR_7212, EC 2.4.1.224, 2.4.1.225
   heparan sulfate, precursor 5 + UDP-glucuronate -> heparan sulfate, precursor 6 + UDP  (Golgi apparatus)
   Genes: EXT2 or EXT1

36. HMR_7213, EC 2.4.1.223, 2.4.1.224, 2.4.1.225
   heparan sulfate, precursor 6 + UDP-N-acetylglucosamine -> heparan sulfate, precursor 7 + UDP  (Golgi apparatus)
   Genes: EXTL3 or EXT2 or EXTL1 or EXT1

37. HMR_7214, EC 2.4.1.224, 2.4.1.225
   heparan sulfate, precursor 7 + UDP-glucuronate -> heparan sulfate, precursor 8 + UDP  (Golgi apparatus)
   Genes: EXT2 or EXT1

38. HMR_7215, EC 2.4.1.223, 2.4.1.224, 2.4.1.225
   heparan sulfate, precursor 8 + UDP-N-acetylglucosamine -> heparan sulfate, precursor 9 + UDP  (Golgi apparatus)
   Genes: EXTL3 or EXT2 or EXTL1 or EXT1

39. HMR_7216, EC 2.8.2.8
   4 H2O + heparan sulfate, precursor 9 + 4 PAPS -> 4 acetate + heparan sulfate, precursor 10 + 4 PAP  (Golgi apparatus)
   Genes: NDST1 or NDST4 or NDST3 or NDST2

40. HMR_7217, EC 5.1.3.17
   heparan sulfate, precursor 10 -> heparan sulfate, precursor 11  (Golgi apparatus)
   Genes: GLCE

41. HMR_7218, EC 2.8.2.-
   heparan sulfate, precursor 11 + 2 PAPS -> heparan sulfate, precursor 12 + 2 PAP  (Golgi apparatus)
   Genes: HS2ST1

42. HMR_7219, EC 2.8.2.-
   heparan sulfate, precursor 12 + 3 PAPS -> heparan sulfate, precursor 13 + 3 PAP  (Golgi apparatus)
   Genes: HS6ST1 or HS6ST2 or HS6ST3

43. HMR_7220, EC 2.8.2.23
   heparan sulfate, precursor 13 + PAPS -> heparan sulfate, precursor 14 + PAP  (Golgi apparatus)
   Genes: HS3ST1 or HS3ST4 or HS3ST5

44. HMR_7221, EC 2.8.2.23, 2.8.2.29
   heparan sulfate, precursor 14 + PAPS -> heparan sulfate, precursor 15 + PAP  (Golgi apparatus)
   Genes: HS3ST2 or HS3ST4 or HS3ST5

45. HMR_7222, EC 2.8.2.23, 2.8.2.30
   heparan sulfate, precursor 15 + PAPS -> heparan sulfate proteoglycan + PAP  (Golgi apparatus)
   Genes: HS3ST1 or HS3ST3B1 or HS3ST3A1 or HS3ST6 or HS3ST4 or HS3ST5

Genes: XYLT2, XYLT1, B4GALT7, B3GALT6, B3GAT1, B3GAT2, B3GAT3, CSGALNACT1, CSGALNACT2, EXTL3, EXTL2, EXT2, EXT1, EXTL1, NDST1, NDST4, NDST3, NDST2, GLCE, HS2ST1, HS6ST1, HS6ST2, HS6ST3, HS3ST1, HS3ST4, HS3ST5, HS3ST2, HS3ST3B1, HS3ST3A1, HS3ST6, CHST12, CHST14, CHST11, CHST13, CHST7, CHPF2, CHPF, CHSY1, CHSY3, DSE, UST, CHST3, CHST15